iRR1083 (opencobra/m_model_collection): Fatty Acid Metabolism
Organism: Salmonella enterica subsp. enterica serovar Typhimurium str. LT2
4 reactions and 7 genes.
The model file names no subsystems; reactions are grouped by the subsystem or pathway that their identifiers have in BiGG, VMH, KEGG or MetaCyc, so a group may be only a fragment of its pathway.

1. Fatty acid oxidation tetradecanoate (FAO1)
   ATP + 6 FAD + 6 H2O + tetradecanoate C140 + 6 NAD+ + 7 CoA => Diphosphate + 6 Nicotinamide adenine dinucleotide reduced + 7 Acetyl CoA + 6 FADH2 + 6 H + AMP  (cytosol)
   Genes: (yafH [STM0309] and yfcY [STM2389] and yfcX [STM2388] and ydiD [STM1350]) or (fadA [STM3982] and fadB [STM3983] and fadD [STM1818] and yafH [STM0309])

2. Fatty acid oxidation octadecenoate (FAO10)
   ATP + octadecenoate n C181 + 7 FAD + 8 H2O + 8 NAD+ + 9 CoA => Diphosphate + 8 Nicotinamide adenine dinucleotide reduced + 9 Acetyl CoA + 7 FADH2 + 8 H + AMP  (cytosol)
   Genes: (yafH [STM0309] and yfcY [STM2389] and yfcX [STM2388] and ydiD [STM1350]) or (fadA [STM3982] and fadB [STM3983] and fadD [STM1818] and yafH [STM0309])

3. Fatty acid oxidation n C160 (FAO2)
   ATP + 7 FAD + 7 H2O + hexadecanoate n C160 + 7 NAD+ + 8 CoA => Diphosphate + 7 Nicotinamide adenine dinucleotide reduced + 8 Acetyl CoA + 7 FADH2 + 7 H + AMP  (cytosol)
   Genes: (yafH [STM0309] and yfcY [STM2389] and yfcX [STM2388] and ydiD [STM1350]) or (fadA [STM3982] and fadB [STM3983] and fadD [STM1818] and yafH [STM0309])

4. Fatty acid oxidation octadecanoate (FAO3)
   ATP + octadecanoate n C180 + 8 FAD + 8 H2O + 8 NAD+ + 9 CoA => Diphosphate + 8 Nicotinamide adenine dinucleotide reduced + 9 Acetyl CoA + 8 FADH2 + 8 H + AMP  (cytosol)
   Genes: (yafH [STM0309] and yfcY [STM2389] and yfcX [STM2388] and ydiD [STM1350]) or (fadA [STM3982] and fadB [STM3983] and fadD [STM1818] and yafH [STM0309])